Drug metabolism - cytochrome P450 in Microcystis aeruginosa PCC 9809
Subsystem of Microcystis_aeruginosa_PCC_9809_net_KBase_model (jackmeersman/ComputationalBiologyResearch), a genome-scale metabolic model of Microcystis aeruginosa PCC 9809. It holds 4 reactions and 3 genes.
The model file names no subsystems; reactions are grouped by the subsystem or pathway that their identifiers have in BiGG, VMH, KEGG or MetaCyc, so a group may be only a fragment of its pathway.

1. 4 glutathionyl cyclophosphamide hydrolase (rxn11808_c0), EC 2.5.1.18
   GSH + Aldophosphamide ⇌ H2O + 4-Glutathionyl cyclophosphamide  (cytosol_0)
   Genes: kb|g.24956.CDS.3542

2. 4-hydroxy-5-phenyltetrahydro-1,3-oxazin-2-one:NAD+ oxidoreductase (rxn11838_c0), EC 1.1.1.1
   NAD + 4-Hydroxy-5-phenyltetrahydro-1,3-oxazin-2-one ⇌ NADH + H+ + 5-Phenyl-1,3-oxazinane-2,4-dione  (cytosol_0)
   Genes: kb|g.24956.CDS.2087 or kb|g.24956.CDS.2879

3. alcophosphamide:NAD+ oxidoreductase (rxn11809_c0), EC 1.1.1.1
   NADH + H+ + Aldophosphamide ⇌ NAD + Alcophosphamide  (cytosol_0)
   Genes: kb|g.24956.CDS.2087 or kb|g.24956.CDS.2879

4. 2-phenyl-1,3-propanediol monocarbamate:NAD+ oxidoreductase (rxn11834_c0), EC 1.1.1.1
   NAD + 2-Phenyl-1,3-propanediol monocarbamate ⇌ NADH + H+ + 3-Carbamoyl-2-phenylpropionaldehyde  (cytosol_0)
   Genes: kb|g.24956.CDS.2879 or kb|g.24956.CDS.2087

Genes: kb|g.24956.CDS.3542, kb|g.24956.CDS.2087, kb|g.24956.CDS.2879